One subsystem of SRR9205914.asm1 (Gibbons-Lab/2021_microbiome_course_data), a genome-scale metabolic model of an organism or community that the file does not name: 8 reactions and 10 genes.
The model file names no subsystems; reactions are grouped by the subsystem or pathway that their identifiers have in BiGG, VMH, KEGG or MetaCyc, so a group may be only a fragment of its pathway.

reaction | equation | compartment | EC | gene rule | PMID
Glutaminase | L-Glutamine + H2O -> L-Glutamate + Ammonium | cytosol | 1.4.1.13, 1.4.7.1, 3.5.1.2, 3.5.1.38, 4.3.3.6, 6.3.4.2, 6.3.5.2, 6.3.5.4, 6.3.5.5 | k141_15_14 or k141_1_43 or k141_1_44 or k141_21_152 or k141_40_49 | -
Glutamate Decarboxylase | L-Glutamate + H+ -> 4-Aminobutanoate + CO2 | cytosol | 4.1.1.15 | k141_21_114 | -
Glutamate dehydrogenase  NAD | L-Glutamate + H2O + NAD+ <-> 2-Oxoglutarate + H+ + NADH + Ammonium | cytosol | 1.4.1.2, 1.4.1.3, 1.4.1.4 | k141_12_37 | -
Glutamate dehydrogenase (NADP) | L-Glutamate + H2O + NADP+ <-> 2-Oxoglutarate + H+ + NADPH + Ammonium | cytosol | 1.4.1.13, 1.4.1.3, 1.4.1.4 | k141_12_37 or k141_1_211 or k141_40_49 | -
Glutamate synthase  NADH2 | 2-Oxoglutarate + L-Glutamine + H+ + NADH -> 2 L-Glutamate + NAD+ | cytosol | 1.4.1.14 | k141_1_156 or k141_40_49 | -
Glutamate synthase (NADPH) | 2-Oxoglutarate + L-Glutamine + H+ + NADPH -> 2 L-Glutamate + NADP+ | cytosol | 1.4.1.13 | k141_1_156 or k141_40_49 | -
Glutaminase | L-Glutamine + H2O -> L-Glutamate + Ammonium | periplasm | 1.4.1.13, 1.4.7.1, 3.5.1.2, 3.5.1.38, 4.3.3.6, 6.3.4.2, 6.3.5.2, 6.3.5.4, 6.3.5.5 | k141_42_75 | -
UDP N acetylglucosamine diphosphorylase | N-Acetyl-D-glucosamine 1-phosphate + H+ + UTP <-> Diphosphate + UDP-N-acetyl-D-galactosamine | cytosol | 2.7.7.23 | - | -

Genes: k141_21_114, k141_12_37, k141_1_211, k141_40_49, k141_15_14, k141_1_43, k141_1_44, k141_21_152, k141_42_75, k141_1_156

Subsystem: Glutamate metabolism